Nicotinate and nicotinamide metabolism - Coxiella burnetii RSA 493
KEGG pathway cbu00760
Organism: Coxiella burnetii RSA 493 (Prokaryotes > Bacteria > other Gammaproteobacteria > Coxiella)
The steps and any description are KEGG's general ones. This genome's genes are matched to them by orthology.
Class: Metabolism > Metabolism of cofactors and vitamins

NAD biosynthesis, aspartate => quinolinate => NAD (module M00115, complete in this genome):
(1) L-Aspartate => Iminoaspartate. L-Aspartate + Oxygen <=> Iminoaspartate + Hydrogen peroxide (R00481, EC 1.4.3.16). Catalysed by L-aspartate oxidase: nadB (CBU_0101).
(2) Iminoaspartate => Quinolinate. Quinolinate + 2 H2O + Orthophosphate <=> Iminoaspartate + Glycerone phosphate (R04292, EC 2.5.1.72). Catalysed by quinolinate synthase: nadA (CBU_0588).
(3) Quinolinate => Nicotinate D-ribonucleotide. Nicotinate D-ribonucleotide + Diphosphate + CO2 <=> Quinolinate + 5-Phospho-alpha-D-ribose 1-diphosphate (R03348, EC 2.4.2.19). Catalysed by nicotinate-nucleotide pyrophosphorylase (carboxylating): nadC (CBU_0098).
(4) Nicotinate D-ribonucleotide <=> Deamino-NAD+. ATP + Nicotinate D-ribonucleotide <=> Diphosphate + Deamino-NAD+ (R03005, EC 2.7.7.18). Catalysed by nicotinate-nucleotide adenylyltransferase: nadD (CBU_0556).
(5) Deamino-NAD+ => NAD+. ATP + Deamino-NAD+ + L-Glutamine + H2O <=> AMP + Diphosphate + NAD+ + L-Glutamate (R00257, EC 6.3.5.1). Catalysed by NAD+ synthase (glutamine-hydrolysing): nadE (CBU_0858).

Further reactions:
- Succinate semialdehyde => Succinate. Succinate semialdehyde + NAD+ + H2O <=> Succinate + NADH + H+ (R00713, EC 1.2.1.16). Catalysed by succinate-semialdehyde dehydrogenase / glutarate-semialdehyde dehydrogenase: CBU_1204.
- Succinate semialdehyde => Succinate. Succinate semialdehyde + NADP+ + H2O <=> Succinate + NADPH + H+ (R00714, EC 1.2.1.16, 1.2.1.79). Catalysed by succinate-semialdehyde dehydrogenase / glutarate-semialdehyde dehydrogenase: CBU_1204.
- Nicotinate D-ribonucleotide <=> Nicotinate. Nicotinate D-ribonucleotide + Diphosphate + ADP + Orthophosphate <=> Nicotinate + 5-Phospho-alpha-D-ribose 1-diphosphate + ATP + H2O + H+ (R01724, EC 6.3.4.21). Catalysed by nicotinate phosphoribosyltransferase: CBU_1035.
- Nicotinate D-ribonucleotide => Nicotinate D-ribonucleoside. Nicotinate D-ribonucleotide + H2O <=> Nicotinate D-ribonucleoside + Orthophosphate (R03346, EC 3.1.3.5). Catalysed by 5'-nucleotidase: CBU_1233; 5'/3'-nucleotidase: surE (CBU_1671).
- Nicotinate D-ribonucleoside <=> Nicotinate. Nicotinate D-ribonucleoside + Orthophosphate <=> Nicotinate + alpha-D-Ribose 1-phosphate + H+ (R02295, EC 2.4.2.1). Catalysed by purine-nucleoside phosphorylase: xapA (CBU_0016).
- Deamino-NAD+ => Nicotinate D-ribonucleotide. Deamino-NAD+ + H2O <=> AMP + Nicotinate D-ribonucleotide (R03004, EC 3.6.1.22). Catalysed by NAD+ diphosphatase: CBU_0954.
- NAD+ => Nicotinamide D-ribonucleotide. NAD+ + H2O <=> AMP + Nicotinamide D-ribonucleotide (R00103, EC 3.6.1.22). Catalysed by NAD+ diphosphatase: CBU_0954.
- Nicotinamide D-ribonucleotide <=> NAD+. ATP + Nicotinamide D-ribonucleotide <=> Diphosphate + NAD+ (R00137, EC 2.7.7.18). Catalysed by nicotinate-nucleotide adenylyltransferase: nadD.
- NAD+ => NADP+. ATP + NAD+ <=> ADP + NADP+ (R00104, EC 2.7.1.23). Catalysed by NAD+ kinase: CBU_1296.
- NAD+ <=> NADP+. NADPH + NAD+ + H+ <=> NADP+ + NADH + H+ (R13176, EC 7.1.1.1). Catalysed by proton-translocating NAD(P)+ transhydrogenase subunit alpha: pntAA (CBU_1955), pntAB (CBU_1956); proton-translocating NAD(P)+ transhydrogenase subunit beta: pntB (CBU_1957).
- Nicotinamide D-ribonucleotide => Nicotinate D-ribonucleotide. Nicotinamide D-ribonucleotide + H2O <=> Nicotinate D-ribonucleotide + Ammonia (R02322, EC 3.5.1.42). Catalysed by nicotinamide-nucleotide amidase: CBU_1055.
- Nicotinamide D-ribonucleotide => Nicotinamide-beta-riboside. Nicotinamide D-ribonucleotide + H2O <=> Nicotinamide-beta-riboside + Orthophosphate (R02323, EC 3.1.3.5). Catalysed by 5'-nucleotidase: CBU_1233; 5'/3'-nucleotidase: surE.
- Nicotinamide-beta-riboside <=> Nicotinamide. Nicotinamide-beta-riboside + Orthophosphate <=> Nicotinamide + alpha-D-Ribose 1-phosphate (R02294, EC 2.4.2.1). Catalysed by purine-nucleoside phosphorylase: xapA.

Modules complete in this genome:
- NAD biosynthesis, aspartate => quinolinate => NAD (M00115)
